One subsystem of Bacillus anthracis str. Ames SEED model (ModelSEED/ProjectNotebooks), a genome-scale metabolic model of Bacillus anthracis str. Ames: 4 reactions and 5 genes.

- Glucose-1-phosphate + TTP <-> PPi + dTDPglucose in the cytosol. dTTP:alpha-D-glucose-1-phosphate thymidylyltransferase (EC 2.7.7.24), encoded by peg.1128.
- dTDPglucose -> H2O + dTDP-4-oxo-6-deoxy-D-glucose in the cytosol. dTDPglucose 4,6-hydro-lyase (EC 4.2.1.46), encoded by (peg.1130) or (peg.471).
- dTDP-4-oxo-6-deoxy-D-glucose <-> dTDP-4-oxo-L-rhamnose in the cytosol. dTDP-4-dehydro-6-deoxy-D-glucose 3,5-epimerase (EC 5.1.3.13), encoded by peg.1129.
- NADP + dTDP-rhamnose <-> NADPH + H+ + dTDP-4-oxo-L-rhamnose in the cytosol. dTDP-6-deoxy-L-mannose:NADP+ 4-oxidoreductase (EC 1.1.1.133), encoded by peg.1131.

Genes: peg.1128, peg.1130, peg.471, peg.1129, peg.1131

Subsystem: dTDP-rhamnose synthesis